VcorneaeATCC50505 (maureencarey/paradigm): Glycerophospholipid metabolism
Organism: an organism or community that the file does not name
42 reactions and 9 genes.
The model file names no subsystems; reactions are grouped by the subsystem or pathway that their identifiers have in BiGG, VMH, KEGG or MetaCyc, so a group may be only a fragment of its pathway.

1. 2-acyl-glycerophospho-glycerol acyltransferase (n-C12:0)
   2-Acyl-sn-glycero-3-phosphoglycerol (n-C12:0) + ATP + Dodecanoate (n-C12:0) → AMP + Phosphatidylglycerol (didodecanoyl, n-C12:0) + Diphosphate  (cytosol)
   Genes: VICG_00055-t26_1-p1

2. 2-acyl-glycerophospho-glycerol acyltransferase (n-C14:1)
   2-Acyl-sn-glycero-3-phosphoglycerol (n-C14:1) + ATP + Tetradecenoate (n-C14:1) → AMP + Phosphatidylglycerol (ditetradec-7-enoyl, n-C14:1) + Diphosphate  (cytosol)
   Genes: VICG_00055-t26_1-p1

3. CDP-diacylglycerol synthetase (n-C16:1), EC 2.7.7.41
   CTP + H+ + 1,2-dihexadec-9-enoyl-sn-glycerol 3-phosphate → CDP-1,2-dihexadec-9-enoylglycerol + Diphosphate  (cytosol)
   Genes: VICG_00593-t26_1-p1

4. Phosphatidylserine decarboxylase (n-C12:0), EC 4.1.1.65
   H+ + Phosphatidylserine (didodecanoyl, n-C12:0) → CO2 + Phosphatidylethanolamine (didodecanoyl, n-C12:0)  (cytosol)
   Genes: VICG_01261-t26_1-p1

5. Phosphatidylserine decarboxylase (n-C16:0), EC 4.1.1.65
   H+ + Phosphatidylserine (dihexadecanoyl, n-C16:0) → CO2 + Phosphatidylethanolamine (dihexadecanoyl, n-C16:0)  (cytosol)
   Genes: VICG_01261-t26_1-p1

6. CDP-diacylglycerol synthetase (18:1(9Z)/16:0)
   CTP + 3 H+ + 1-(9Z)-octadecenoyl,2-hexadecanoyl-sn-glycerol 3-phosphate → CDP-1-(11Z)-octadecenoyl,2-hexadecanoyl-sn-glycerol + Diphosphate  (cytosol)
   Genes: VICG_00593-t26_1-p1

7. Phosphatidylglycerolphosphate synthase (18:1(9Z)/16:0)
   CDP-1-(11Z)-octadecenoyl,2-hexadecanoyl-sn-glycerol + Glycerol 3-phosphate → CMP + Phosphatidylglycerophosphate (1-(9Z)-octadecenoyl,2-hexadecanoyl, 18:1(9Z)/16:0)  (cytosol)
   Genes: VICG_01696-t26_1-p1

8. Lysophospholipase (18:0)
   1-Acyl-sn-glycero-3-phosphoethanolamine (n-C18:0) + H2O → Sn-Glycero-3-phosphoethanolamine + H+ + Octadecanoate (n-C18:0)  (cytosol)
   Genes: VICG_00951-t26_1-p1

9. 2-acyl-glycerophospho-glycerol acyltransferase (n-C18:0)
   2-Acyl-sn-glycero-3-phosphoglycerol (n-C18:0) + ATP + Octadecanoate (n-C18:0) → AMP + Phosphatidylglycerol (dioctadecanoyl, n-C18:0) + Diphosphate  (cytosol)
   Genes: VICG_00055-t26_1-p1

10. 2-acyl-glycerophospho-ethanolamine acyltransferase (n-C18:0), EC 2.3.1.40
   2-Acyl-sn-glycero-3-phosphoethanolamine (n-C18:0) + ATP + Octadecanoate (n-C18:0) → AMP + Phosphatidylethanolamine (dioctadecanoyl, n-C18:0) + Diphosphate  (cytosol)
   Genes: VICG_00055-t26_1-p1

11. Lysophospholipase (18:1(9Z))
   1-Acyl-sn-glycero-3-phosphoethanolamine (18:1(9Z)) + H2O → Sn-Glycero-3-phosphoethanolamine + H+ + Octadecenoate (18:1(9Z))  (cytosol)
   Genes: VICG_00951-t26_1-p1

12. 2-acyl-glycerophospho-ethanolamine acyltransferase (n-C14:0)
   2-Acyl-sn-glycero-3-phosphoethanolamine (n-C14:0) + ATP + Tetradecanoate (n-C14:0) → AMP + Phosphatidylethanolamine (ditetradecanoyl, n-C14:0) + Diphosphate  (cytosol)
   Genes: VICG_00055-t26_1-p1

13. 2-acyl-glycerophospho-ethanolamine acyltransferase (n-C16:0), EC 2.3.1.40
   2-Acyl-sn-glycero-3-phosphoethanolamine (n-C16:0) + ATP + Hexadecanoate (n-C16:0) → AMP + Phosphatidylethanolamine (dihexadecanoyl, n-C16:0) + Diphosphate  (cytosol)
   Genes: VICG_00055-t26_1-p1

14. 2-acyl-glycerophospho-glycerol acyltransferase (n-C16:1)
   2-Acyl-sn-glycero-3-phosphoglycerol (n-C16:1) + ATP + Hexadecenoate (n-C16:1) → AMP + Phosphatidylglycerol (dihexadec-9-enoyl, n-C16:1) + Diphosphate  (cytosol)
   Genes: VICG_00055-t26_1-p1

15. CDP-diacylglycerol synthetase (n-C12:0), EC 2.7.7.41
   CTP + H+ + 1,2-didodecanoyl-sn-glycerol 3-phosphate → CDP-1,2-didodecanoylglycerol + Diphosphate  (cytosol)
   Genes: VICG_00593-t26_1-p1

16. CDP-diacylglycerol synthetase (n-C14:1), EC 2.7.7.41
   CTP + H+ + 1,2-ditetradec-7-enoyl-sn-glycerol 3-phosphate → CDP-1,2-ditetradec-7-enoylglycerol + Diphosphate  (cytosol)
   Genes: VICG_00593-t26_1-p1

17. CDP-diacylglycerol synthetase (n-C16:0), EC 2.7.7.41
   CTP + H+ + 1,2-dihexadecanoyl-sn-glycerol 3-phosphate → CDP-1,2-dihexadecanoylglycerol + Diphosphate  (cytosol)
   Genes: VICG_00593-t26_1-p1

18. Phosphatidylserine decarboxylase (n-C14:0)
   H+ + Phosphatidylserine (ditetradecanoyl, n-C14:0) → CO2 + Phosphatidylethanolamine (ditetradecanoyl, n-C14:0)  (cytosol)
   Genes: VICG_01261-t26_1-p1

19. Phosphatidylserine decarboxylase (n-C16:1), EC 4.1.1.65
   H+ + Phosphatidylserine (dihexadec-9-enoyl, n-C16:1) → CO2 + Phosphatidylethanolamine (dihexadec-9enoyl, n-C16:1)  (cytosol)
   Genes: VICG_01261-t26_1-p1

20. Phosphoethanolamine cytidyltransferase, EC 2.7.7.14
   CTP + Ethanolamine phosphate + H+ → CDPethanolamine + Diphosphate  (cytosol)
   Genes: VICG_01953-t26_1-p1

21. CDP-ethanolamine: diacylglycerol ethanolamine phosphotransferase (18:0/18:1(9Z))
   1,2-Diacyl-sn-glycerol (1-octadecanoyl,2-(9Z)-octadecenoyl, 18:0/18:1(9Z)) + CDPethanolamine → CMP + H+ + Phosphatidylethanolamine (18:0/18:1(9Z))  (cytosol)
   Genes: VICG_02196-t26_1-p1

22. CDP-ethanolamine: diacylglycerol ethanolamine phosphotransferase (18:1(11Z)/18:1(9Z))
   1,2-Diacyl-sn-glycerol (1-(11Z)-octadecenoyl,2-(9Z)-octadecenoyl, 18:1(11Z)/18:1(9Z)) + CDPethanolamine → CMP + H+ + Phosphatidylethanolamine (18:1(11Z)/18:1(9Z))  (cytosol)
   Genes: VICG_02196-t26_1-p1

23. CDP-ethanolamine: diacylglycerol ethanolamine phosphotransferase (18:1(9Z)/18:1(9Z))
   1,2-Diacyl-sn-glycerol (1,2-di-(9Z)-octadecenoyl, 18:1(9Z)/18:1(9Z)) + CDPethanolamine → CMP + H+ + Phosphatidylethanolamine (18:1(9Z)/18:1(9Z))  (cytosol)
   Genes: VICG_02196-t26_1-p1

24. 2-acyl-glycerophospho-ethanolamine acyltransferase (n-C14:1)
   2-Acyl-sn-glycero-3-phosphoethanolamine (n-C14:1) + ATP + Tetradecenoate (n-C14:1) → AMP + Phosphatidylethanolamine (ditetradec-7-enoyl, n-C14:1) + Diphosphate  (cytosol)
   Genes: VICG_00055-t26_1-p1

25. 2-acyl-glycerophospho-glycerol acyltransferase (n-C16:0)
   2-Acyl-sn-glycero-3-phosphoglycerol (n-C16:0) + ATP + Hexadecanoate (n-C16:0) → AMP + Phosphatidylglycerol (dihexadecanoyl, n-C16:0) + Diphosphate  (cytosol)
   Genes: VICG_00055-t26_1-p1

26. CDP-diacylglycerol synthetase (n-C14:0), EC 2.7.7.41
   CTP + H+ + 1,2-ditetradecanoyl-sn-glycerol 3-phosphate → CDP-1,2-ditetradecanoylglycerol + Diphosphate  (cytosol)
   Genes: VICG_00593-t26_1-p1

27. Phosphatidylserine decarboxylase (n-C18:1), EC 4.1.1.65
   H+ + Phosphatidylserine (dioctadec-11-enoyl, n-C18:1) → CO2 + Phosphatidylethanolamine (dioctadec-11-enoyl, n-C18:1)  (cytosol)
   Genes: VICG_01261-t26_1-p1

28. Choline phosphate cytididyltransferase, EC 2.7.7.15
   Choline phosphate + CTP + H+ → CDPcholine + Diphosphate  (cytosol)
   Genes: VICG_01953-t26_1-p1

29. CDP-diacylglycerol synthetase (18:1(11Z)/16:0)
   CTP + 3 H+ + 1-(11Z)-octadecenoyl,2-hexadecanoyl-sn-glycerol 3-phosphate → CDP-1-(9Z)-octadecenoyl,2-hexadecanoyl-sn-glycerol + Diphosphate  (cytosol)
   Genes: VICG_00593-t26_1-p1

30. Phosphatidylglycerolphosphate synthase (18:1(11Z)/16:0)
   CDP-1-(9Z)-octadecenoyl,2-hexadecanoyl-sn-glycerol + Glycerol 3-phosphate → CMP + Phosphatidylglycerophosphate (1-(11Z)-octadecenoyl,2-hexadecanoyl, 18:1(11Z)/16:0)  (cytosol)
   Genes: VICG_01696-t26_1-p1

31. Lysophospholipase (18:1(11Z))
   1-Acyl-sn-glycero-3-phosphoethanolamine (18:1(11Z)) + H2O → Sn-Glycero-3-phosphoethanolamine + H+ + Octadecenoate (n-C18:1)  (cytosol)
   Genes: VICG_00951-t26_1-p1

32. 2-acyl-glycerophospho-ethanolamine acyltransferase (n-C18:1)
   2-Acyl-sn-glycero-3-phosphoethanolamine (n-C18:1) + ATP + Octadecenoate (n-C18:1) → AMP + Phosphatidylethanolamine (dioctadec-11-enoyl, n-C18:1) + Diphosphate  (cytosol)
   Genes: VICG_00055-t26_1-p1

33. 2-acyl-glycerophospho-glycerol acyltransferase (n-C18:1)
   2-Acyl-sn-glycero-3-phosphoglycerol (n-C18:1) + ATP + Octadecenoate (n-C18:1) → AMP + Phosphatidylglycerol (dioctadec-11-enoyl, n-C18:1) + Diphosphate  (cytosol)
   Genes: VICG_00055-t26_1-p1

34. Lysophospholipase (18:2(9Z,12Z))
   1-Acyl-sn-glycero-3-phosphoethanolamine (18:2(9Z,12Z)) + H2O → Sn-Glycero-3-phosphoethanolamine + H+ + Linoleic acid (all cis C18:2) n-6  (cytosol)
   Genes: VICG_00951-t26_1-p1

35. 2-acyl-glycerophospho-ethanolamine acyltransferase (n-C12:0)
   2-Acyl-sn-glycero-3-phosphoethanolamine (n-C12:0) + ATP + Dodecanoate (n-C12:0) → AMP + Phosphatidylethanolamine (didodecanoyl, n-C12:0) + Diphosphate  (cytosol)
   Genes: VICG_00055-t26_1-p1

36. 2-acyl-glycerophospho-ethanolamine acyltransferase (n-C16:1)
   2-Acyl-sn-glycero-3-phosphoethanolamine (n-C16:1) + ATP + Hexadecenoate (n-C16:1) → AMP + Phosphatidylethanolamine (dihexadec-9enoyl, n-C16:1) + Diphosphate  (cytosol)
   Genes: VICG_00055-t26_1-p1

37. 2-acyl-glycerophospho-glycerol acyltransferase (n-C14:0)
   2-Acyl-sn-glycero-3-phosphoglycerol (n-C14:0) + ATP + Tetradecanoate (n-C14:0) → AMP + Phosphatidylglycerol (ditetradecanoyl, n-C14:0) + Diphosphate  (cytosol)
   Genes: VICG_00055-t26_1-p1

38. CDP-diacylglycerol synthetase (n-C18:0), EC 2.7.7.41
   CTP + H+ + 1,2-dioctadecanoyl-sn-glycerol 3-phosphate → CDP-1,2-dioctadecanoylglycerol + Diphosphate  (cytosol)
   Genes: VICG_00593-t26_1-p1

39. CDP-diacylglycerol synthetase (n-C18:1), EC 2.7.7.41
   CTP + H+ + 1,2-dioctadec-11-enoyl-sn-glycerol 3-phosphate → CDP-1,2-dioctadec-11-enoylglycerol + Diphosphate  (cytosol)
   Genes: VICG_00593-t26_1-p1

40. Phosphatidylserine decarboxylase (n-C18:0), EC 4.1.1.65
   H+ + Phosphatidylserine (dioctadecanoyl, n-C18:0) → CO2 + Phosphatidylethanolamine (dioctadecanoyl, n-C18:0)  (cytosol)
   Genes: VICG_01261-t26_1-p1

41. Glycerol 3 phosphate dehydrogenase  menaquinone 7
   Glycerol 3-phosphate + Menaquinone 7 → Dihydroxyacetone phosphate + Menaquinol 7  (cytosol)
   Genes: VICG_00065-t26_1-p1

42. Glycerol 3 phosphate dehydrogenase  NAD, EC 1.1.1.94, 1.1.1.8
   Dihydroxyacetone phosphate + H+ + NADH → Glycerol 3-phosphate + NAD+  (cytosol)
   Genes: VICG_01952-t26_1-p1